Cardiolipin Biosynthesis CL(14:0/i-14:0/18:0/20:0) (PW204713)

Organism: Homo sapiens
Category: Metabolic

Description:
Cardiolipin (CL) is an important component of the inner mitochondrial membrane where it constitutes about 20% of the total lipid composition. It is essential for the optimal function of numerous enzymes that are involved in mitochondrial energy metabolism (Wikipedia). Cardiolipin biosynthesis occurs mainly in the mitochondria, but there also exists an alternative synthesis route for CDP-diacylglycerol that takes place in the endoplasmic reticulum. This second route may supplement this pathway. All membrane-localized enzymes are coloured dark green in the image. First, dihydroxyacetone phosphate (or glycerone phosphate) from glycolysis is used by the cytosolic enzyme glycerol-3-phosphate dehydrogenase [NAD(+)] to synthesize sn-glycerol 3-phosphate. Second, the mitochondrial outer membrane enzyme glycerol-3-phosphate acyltransferase esterifies an acyl-group to the sn-1 position of sn-glycerol 3-phosphate to form 1-acyl-sn-glycerol 3-phosphate (lysophosphatidic acid or LPA). Third, the enzyme 1-acyl-sn-glycerol-3-phosphate acyltransferase converts LPA into phosphatidic acid (PA or 1,2-diacyl-sn-glycerol 3-phosphate) by esterifying an acyl-group to the sn-2 position of the glycerol backbone. PA is then transferred to the inner mitochondrial membrane to continue cardiolipin synthesis. Fourth, magnesium-dependent phosphatidate cytidylyltransferase catalyzes the conversion of PA into CDP-diacylglycerol. Fifth, CDP-diacylglycerol--glycerol-3-phosphate 3-phosphatidyltransferase synthesizes phosphatidylglycerophosphate (PGP). Sixth, phosphatidylglycerophosphatase and protein-tyrosine phosphatase dephosphorylates PGP to form phosphatidylglycerol (PG). Last, cardiolipin synthase catalyzes the synthesis of cardiolipin by transferring a phosphatidyl group from a second CDP-diacylglycerol to PG. It requires a divalent metal cation cofactor.

Reactions among these elements:
1. Dihydroxyacetone phosphate + NADH => Glycerol 3-phosphate + NAD; catalysed by Glycerol-3-phosphate dehydrogenase [NAD(+)], cytoplasmic (GPD1)
2. Tetradecanoyl-CoA  + Glycerol 3-phosphate => Coenzyme A + LysoPA(14:0/0:0); catalysed by Glycerol-3-phosphate acyltransferase (GPAM), glycerol-3-phosphate acyltransferase

Proteins:
Glycerol-3-phosphate dehydrogenase [NAD(+)], cytoplasmic (GPD1, P21695); 1-Acyl-sn-glycerol-3-phosphate acyltransferase epsilon (AGPAT5, Q9NUQ2); Phosphatidate cytidylyltransferase 2 (CDS2, O95674); CDP-diacylglycerol--glycerol-3-phosphate 3-phosphatidyltransferase, mitochondrial (PGS1, Q32NB8); Phosphatidylglycerophosphatase and protein-tyrosine phosphatase 1 (PTPMT1, Q8WUK0); Cardiolipin synthase (CRLS1, Q9UJA2); Glycerol-3-phosphate acyltransferase

Genes in the diagram:
GPAM

Metabolites:
CDP-DG(18:0/20:0); Coenzyme A; Cytidine monophosphate; Cytidine triphosphate; Dihydroxyacetone phosphate; Glycerol 3-phosphate; Hydrogen Ion; Isotetradecanoyl-CoA; LysoPA(14:0/0:0); NAD; NADH; PG(16:0/16:0); Phosphate; Pyrophosphate; Tetradecanoyl-CoA ; Water

References:
PMID 16678169, PMID 21173190, PMID 22409430, PMID 16460752